Cardiolipin Biosynthesis CL(18:2(9Z,12Z)/20:3(11Z,14Z,17Z)/22:6(4Z,7Z,10Z,13Z,16Z,19Z)/22:6(4Z,7Z,10Z,13Z,16Z,19Z)) (PW338238)

Organism: Mus musculus
Category: Metabolic
Propagated by homology from PW249981

Summary
Cardiolipin (CL) is an important component of the inner mitochondrial membrane where it constitutes about 20% of the total lipid composition. It is essential for the optimal function of numerous enzymes that are involved in mitochondrial energy metabolism (Wikipedia). Cardiolipin biosynthesis occurs mainly in the mitochondria, but there also exists an alternative synthesis route for CDP-diacylglycerol that takes place in the endoplasmic reticulum. This second route may supplement this pathway. All membrane-localized enzymes are coloured dark green in the image. First, dihydroxyacetone phosphate (or glycerone phosphate) from glycolysis is used by the cytosolic enzyme glycerol-3-phosphate dehydrogenase [NAD(+)] to synthesize sn-glycerol 3-phosphate. Second, the mitochondrial outer membrane enzyme glycerol-3-phosphate acyltransferase esterifies an acyl-group to the sn-1 position of sn-glycerol 3-phosphate to form 1-acyl-sn-glycerol 3-phosphate (lysophosphatidic acid or LPA). Third, the enzyme 1-acyl-sn-glycerol-3-phosphate acyltransferase converts LPA into phosphatidic acid (PA or 1,2-diacyl-sn-glycerol 3-phosphate) by esterifying an acyl-group to the sn-2 position of the glycerol backbone. PA is then transferred to the inner mitochondrial membrane to continue cardiolipin synthesis. Fourth, magnesium-dependent phosphatidate cytidylyltransferase catalyzes the conversion of PA into CDP-diacylglycerol. Fifth, CDP-diacylglycerol--glycerol-3-phosphate 3-phosphatidyltransferase synthesizes phosphatidylglycerophosphate (PGP). Sixth, phosphatidylglycerophosphatase and protein-tyrosine phosphatase dephosphorylates PGP to form phosphatidylglycerol (PG). Last, cardiolipin synthase catalyzes the synthesis of cardiolipin by transferring a phosphatidyl group from a second CDP-diacylglycerol to PG. It requires a divalent metal cation cofactor.

Reactions among these elements
1. Dihydroxyacetone phosphate + NADH => Glycerol 3-phosphate + NAD; enzyme: Glycerol-3-phosphate dehydrogenase [NAD(+)], cytoplasmic (Gpd1)
2. Linoleoyl-CoA + Glycerol 3-phosphate => Coenzyme A + LysoPA(18:2(9Z,12Z)/0:0); enzyme: Glycerol-3-phosphate acyltransferase (Gpam), glycerol-3-phosphate acyltransferase

Proteins
Glycerol-3-phosphate dehydrogenase [NAD(+)], cytoplasmic (Gpd1, P13707); Glycerol-3-phosphate dehydrogenase [NAD(+)], cytoplasmic (Gpd1, Q5DTS5); 1-Acyl-sn-glycerol-3-phosphate acyltransferase epsilon (Agpat5, Q9D1E8); 1-acyl-sn-glycerol-3-phosphate acyltransferase epsilon (Agpat5, Q8CGN6); Phosphatidate cytidylyltransferase 2 (Cds2, Q99L43); Phosphatidate cytidylyltransferase 2 (Cds2, Q6NSU1); CDP-diacylglycerol--glycerol-3-phosphate 3-phosphatidyltransferase, mitochondrial (Pgs1, Q8BHF7); CDP-diacylglycerol--glycerol-3-phosphate 3-phosphatidyltransferase, mitochondrial (Pgs1, Q8R4R7); Phosphatidylglycerophosphatase and protein-tyrosine phosphatase 1 (Ptpmt1, Q66GT5); Phosphatidylglycerophosphatase and protein-tyrosine phosphatase 1 (Ptpmt1, Q9D622); Glycerol-3-phosphate acyltransferase; Cardiolipin synthase

Genes in the diagram
Gpam, Crls1

Metabolites
CDP-DG(22:6(4Z,7Z,10Z,13Z,16Z,19Z)/22:6(4Z,7Z,10Z,13Z,16Z,19Z)); Coenzyme A; Cytidine monophosphate; Cytidine triphosphate; Dihydroxyacetone phosphate; Eicosatrienoyl-CoA; Glycerol 3-phosphate; Hydrogen Ion; Linoleoyl-CoA; LysoPA(18:2(9Z,12Z)/0:0); NAD; NADH; PG(16:0/16:0); Phosphate; Pyrophosphate; Water